Paenibacillus_polymyxa_IIF5SW_B3 (RamanLab/Metabolic-Modelling-of-the-ISS-Microbiome): Glycine, serine and threonine metabolism
Organism: Paenibacillus polymyxa
20 reactions and 29 genes.
The model file names no subsystems; reactions are grouped by the subsystem or pathway that their identifiers have in BiGG, VMH, KEGG or MetaCyc, so a group may be only a fragment of its pathway.

1. ATP:L-aspartate 4-phosphotransferase, EC 2.7.2.4
   ATP + L-Aspartate <-> ADP + 4-Phospho-L-aspartate  (cytosol)
   Genes: HUN97_00875 and HUN97_11310

2. L-Aspartate-4-semialdehyde:NADP+ oxidoreductase (phosphorylating), EC 1.2.1.11
   NADPH + H+ + 4-Phospho-L-aspartate -> NADP + Phosphate + L-Aspartate4-semialdehyde  (cytosol)
   Genes: HUN97_00880

3. L-Homoserine:NAD+ oxidoreductase, EC 1.1.1.3
   NAD + L-Homoserine <-> NADH + H+ + L-Aspartate4-semialdehyde  (cytosol)
   Genes: HUN97_17155

4. L-Homoserine:NADP+ oxidoreductase, EC 1.1.1.3
   NADP + L-Homoserine <-> NADPH + H+ + L-Aspartate4-semialdehyde  (cytosol)
   Genes: HUN97_17155

5. ATP:(R)-glycerate 3-phosphotransferase, EC 2.7.1.31
   ATP + Glycerate <-> ADP + H+ + 3-Phosphoglycerate  (cytosol)
   Genes: HUN97_16605 and HUN97_19190 and HUN97_10375

6. 3-Phospho-D-glycerate:NAD+ 2-oxidoreductase, EC 1.1.1.95
   NAD + 3-Phosphoglycerate <-> NADH + H+ + 3-Phosphonooxypyruvate  (cytosol)
   Genes: HUN97_12115 and HUN97_05585

7. 3-Phosphoserine:2-oxoglutarate aminotransferase, EC 2.6.1.52
   2-Oxoglutarate + phosphoserine <-> L-Glutamate + 3-Phosphonooxypyruvate  (cytosol)
   Genes: HUN97_03290

8. Sarcosine:oxygen oxidoreductase (demethylating), EC 1.5.3.1
   H2O + O2 + Sarcosine -> H2O2 + Glycine + Formaldehyde  (cytosol)
   Genes: HUN97_06305

9. 5,10-Methylenetetrahydrofolate:glycine hydroxymethyltransferase, EC 2.1.2.1
   H2O + Glycine + 5-10-Methylenetetrahydrofolate <-> L-Serine + Tetrahydrofolate  (cytosol)
   Genes: HUN97_14845

10. L-serine ammonia-lyase, EC 4.3.1.17, 4.3.1.19
   L-Serine -> NH3 + Pyruvate  (cytosol)
   Genes: HUN97_23410 and HUN97_23405

11. L-serine hydro-lyase [adding 1-C-(indol-3-yl)glycerol 3-phosphate; L-tryptophan and glyceraldehyde-3-phosphate-forming], EC 4.2.1.20
   L-Serine + Indoleglycerol phosphate -> H2O + L-Tryptophan + Glyceraldehyde3-phosphate  (cytosol)
   Genes: HUN97_12320 and HUN97_12325

12. S-aminomethyldihydrolipoylprotein:(6S)-tetrahydrofolate aminomethyltransferase (ammonia-forming), EC 2.1.2.10
   Tetrahydrofolate + S-Aminomethyldihydrolipoylprotein -> NH3 + 5-10-Methylenetetrahydrofolate + Dihydrolipolprotein  (cytosol)
   Genes: HUN97_07955 and HUN97_07960

13. dihydrolipoylprotein:NAD+ oxidoreductase, EC 1.8.1.4
   NAD + Dihydrolipolprotein <-> NADH + H+ + Lipoylprotein  (cytosol)
   Genes: HUN97_21680 or HUN97_07960 or (HUN97_07945 and HUN97_07960 and HUN97_07950)

14. glycine:lipoylprotein oxidoreductase (decarboxylating and acceptor-aminomethylating), EC 1.4.4.2
   Glycine + H+ + Lipoylprotein -> CO2 + S-Aminomethyldihydrolipoylprotein  (cytosol)
   Genes: HUN97_07945 or HUN97_07950

15. glycine:oxygen oxidoreductase (deaminating), EC 1.4.3.19, 1.4.3.2, 1.4.3.3
   H2O + O2 + Glycine -> NH3 + H2O2 + Glyoxalate  (cytosol)
   Genes: HUN97_13250

16. L-threonine acetaldehyde-lyase (glycine-forming), EC 4.1.2.5
   L-Threonine <-> Glycine + Acetaldehyde  (cytosol)
   Genes: HUN97_19080

17. ATP:L-homoserine O-phosphotransferase, EC 2.7.1.39
   ATP + L-Homoserine <-> ADP + H+ + O-Phospho-L-homoserine  (cytosol)
   Genes: HUN97_08850 and HUN97_09190 and HUN97_17150

18. O-phospho-L-homoserine phosphate-lyase (adding water;L-threonine-forming), EC 4.2.99.2, 4.2.3.1
   H2O + O-Phospho-L-homoserine -> Phosphate + L-Threonine  (cytosol)
   Genes: HUN97_08500

19. L-threonine ammonia-lyase (2-oxobutanoate-forming), EC 4.3.1.19
   L-Threonine -> NH3 + 2-Oxobutyrate  (cytosol)
   Genes: HUN97_07320

20. L-cystathionine cysteine-lyase (deaminating; 2-oxobutanoate-forming), EC 4.4.1.1
   H2O + Cystathionine -> NH3 + L-Cysteine + 2-Oxobutyrate  (cytosol)
   Genes: HUN97_00085

Genes: HUN97_23410, HUN97_23405, HUN97_21680, HUN97_07960, HUN97_07945, HUN97_07950, HUN97_00875, HUN97_11310, HUN97_16605, HUN97_19190, HUN97_10375, HUN97_14845, HUN97_13250, HUN97_06305, HUN97_17155, HUN97_00880, HUN97_07320, HUN97_08850, HUN97_09190, HUN97_17150, HUN97_08500, HUN97_12115, HUN97_05585, HUN97_07955, HUN97_00085, HUN97_19080, HUN97_12320, HUN97_12325, HUN97_03290